One subsystem of 1307.4627 (emmamglass/PATHGENN), a genome-scale metabolic model of Streptococcus suis: 3 reactions and 8 genes.
The model file names no subsystems; reactions are grouped by the subsystem or pathway that their identifiers have in BiGG, VMH, KEGG or MetaCyc, so a group may be only a fragment of its pathway.
Gene identifiers with a prefix, such as ssq:SSUD9_0306, appear to be sequence matches in KEGG and can belong to other species.

- 1-Alcohol + NAD <=> RCHO + NADH + H+ in the cytosol. primary_alcohol:NAD+ oxidoreductase (EC 1.1.1.1, 1.1.1.71), encoded by ssq:SSUD9_0306 or lpl:lp_0082 or sst:SSUST3_0283 or snv:SPNINV200_19680 or ssi:SSU1217 or ssq:SSUD9_1180.
- 2 Acetyl-CoA <=> Acetoacetyl-CoA + CoA in the cytosol. Acetyl-Coa C-Acyltransferase, Putative / 3-Ketoacyl-Coa Thiolase, Putative (EC 2.3.1.9), encoded by ssut:TL13_1439.
- Crotonyl-CoA + H2O <=> (S)-3-Hydroxybutyryl-CoA in the cytosol. Probable Enoyl-Coa Hydratase/Isomerase (EC 4.2.1.-, 4.2.1.17, 4.2.1.55), encoded by dex:HWD60_13890.

Subsystem: Fatty Acid Degradation